Chlorocyclohexane and chlorobenzene degradation in an organism or community that the file does not name
Subsystem of S100_minglc_871_04-11-2021 (andreas-wagner-uzh/community-assembly-2022), a genome-scale metabolic model of an organism or community that the file does not name. It holds 4 reactions.
The model file names no subsystems; reactions are grouped by the subsystem or pathway that their identifiers have in BiGG, VMH, KEGG or MetaCyc, so a group may be only a fragment of its pathway.

reaction | equation | compartment | EC | gene rule | PMID
1,2,4-trihydroxybenzene:NAD oxidoreductase | NADH + H+ + Hydroxybenzoquinone => NAD + Hydroxyquinol | cytosol | - | - | -
Benzene-1,2,4-triol:oxygen 1,2-oxidoreductase (decyclizing) | O2 + Hydroxyquinol => Maleylacetate | cytosol | - | - | -
2-Chloro-2,5-dihydro-5-oxofuran-2-acetate lyase (decyclizing) | 3-Chloro-cis,cis-muconate => 2-Chloro-5-oxo-2,5-dihydrofuran-2-acetate | cytosol | - | - | -
rxn03560 | O2 + Quinol => 4-Hydroxymuconic semialdehyde | cytosol | - | - | -